# Degradation of aromatic compounds - Mycobacterium marinum M
KEGG pathway mmi01220
Organism: Mycobacterium marinum M (Prokaryotes > Bacteria > Actinomycetota > Mycobacterium)
Derived from the reference map by orthology, which does not show that the pathway is active here.
Class: Pathway map

## Trans-cinnamate degradation, trans-cinnamate => acetyl-CoA (module M00545, complete in this genome)
1) trans-Cinnamate => cis-3-(3-Carboxyethenyl)-3,5-cyclohexadiene-1,2-diol. trans-Cinnamate + Oxygen + NADH + H+ <=> cis-3-(3-Carboxyethenyl)-3,5-cyclohexadiene-1,2-diol + NAD+ (R06783, EC 1.14.12.19). Catalysed by 3-phenylpropionate/trans-cinnamate dioxygenase ferredoxin reductase component: MMAR_3153.
2) cis-3-(3-Carboxyethenyl)-3,5-cyclohexadiene-1,2-diol => trans-2,3-Dihydroxycinnamate. Reaction R06785. No gene is listed for this step.
3) From the substrate of step 1: trans-Cinnamate => trans-3-Hydroxycinnamate. Reaction R06781. No gene is listed for this step.
4) trans-3-Hydroxycinnamate => trans-2,3-Dihydroxycinnamate. trans-3-Hydroxycinnamate + Oxygen + NADH + H+ <=> trans-2,3-Dihydroxycinnamate + H2O + NAD+ (R06787, EC 1.14.13.127). Catalysed by 3-(3-hydroxy-phenyl)propionate hydroxylase: MMAR_1503, MMAR_2987, MMAR_4777.
5) trans-2,3-Dihydroxycinnamate => 2-Hydroxy-6-ketononatrienedioate. trans-2,3-Dihydroxycinnamate + Oxygen <=> 2-Hydroxy-6-ketononatrienedioate (R06788, EC 1.13.11.16). Catalysed by 2,3-dihydroxyphenylpropionate 1,2-dioxygenase: mhpB (MMAR_4776).
6) 2-Hydroxy-6-ketononatrienedioate => 2-Hydroxy-2,4-pentadienoate. 2-Hydroxy-6-ketononatrienedioate + H2O <=> 2-Hydroxy-2,4-pentadienoate + Fumarate (R06789, EC 3.7.1.14). Catalysed by 2-hydroxy-6-oxonona-2,4-dienedioate hydrolase: MMAR_4727, bphD_1 (MMAR_4778).
7) 2-Hydroxy-2,4-pentadienoate => 4-Hydroxy-2-oxopentanoate. 2-Hydroxy-2,4-pentadienoate + H2O <=> 4-Hydroxy-2-oxopentanoate (R02601, EC 4.2.1.80). Catalysed by 2-keto-4-pentenoate hydratase: MMAR_5023.
8) 4-Hydroxy-2-oxopentanoate => Acetaldehyde. Acetaldehyde + Pyruvate <=> 4-Hydroxy-2-oxopentanoate (R00750, EC 4.1.3.39). Catalysed by 4-hydroxy 2-oxovalerate aldolase: MMAR_1506, MMAR_5021.
9) Acetaldehyde => Acetyl-CoA. Acetaldehyde + CoA + NAD+ <=> Acetyl-CoA + NADH + H+ (R00228, EC 1.2.1.10). Catalysed by acetaldehyde dehydrogenase / alcohol dehydrogenase: MMAR_4110; acetaldehyde dehydrogenase: mhpF (MMAR_1505), mhpF_1 (MMAR_5022).

## Further reactions
2-Oxo-2,3-dihydrofuran-5-acetate => 3-Oxoadipate. 2-Oxo-2,3-dihydrofuran-5-acetate + H2O <=> 3-Oxoadipate (R02991, EC 3.1.1.24). Catalysed by 3-oxoadipate enol-lactonase: MMAR_0086.
2-Hydroxycyclohexane-1-carbonyl-CoA => 2-Oxocyclohexane-1-carbonyl-CoA. 2-Hydroxycyclohexane-1-carbonyl-CoA + NAD+ <=> 2-Oxocyclohexane-1-carbonyl-CoA + NADH + H+ (R05582, EC 1.1.1.-). Catalysed by 2-hydroxycyclohexanecarboxyl-CoA dehydrogenase: MMAR_4715.
Succinate + 2-Hydroxy-2,4-pentadienoate => 2-Hydroxy-6-oxonona-2,4-diene-1,9-dioate. 2-Hydroxy-2,4-pentadienoate + Succinate <=> 2-Hydroxy-6-oxonona-2,4-diene-1,9-dioate + H2O (R02603, EC 3.7.1.14). Catalysed by 2-hydroxy-6-oxonona-2,4-dienedioate hydrolase: MMAR_4727, bphD_1.
2-Carboxy-2,5-dihydro-5-oxofuran-2-acetate => 2-Oxo-2,3-dihydrofuran-5-acetate. 2-Carboxy-2,5-dihydro-5-oxofuran-2-acetate <=> 2-Oxo-2,3-dihydrofuran-5-acetate + CO2 (R03470, EC 4.1.1.44). Catalysed by 4-carboxymuconolactone decarboxylase: MMAR_4001, MMAR_4925.
Cyclohexanone => epsilon-Caprolactone. Cyclohexanone + Oxygen + NADPH + H+ <=> epsilon-Caprolactone + NADP+ + H2O (R02231, EC 1.14.13.22). Catalysed by cyclohexanone monooxygenase: MMAR_0309, MMAR_0403.
3,4-Dihydroxy-9,10-secoandrosta-1,3,5(10)-triene-9,17-dione => 3-Hydroxy-5,9,17-trioxo-4,5:9,10-disecoandrosta-1(10),2-dien-4-oate. 3,4-Dihydroxy-9,10-secoandrosta-1,3,5(10)-triene-9,17-dione + Oxygen <=> 3-Hydroxy-5,9,17-trioxo-4,5:9,10-disecoandrosta-1(10),2-dien-4-oate (R04597, EC 1.13.11.25). Catalysed by 3,4-dihydroxy-9,10-secoandrosta-1,3,5(10)-triene-9,17-dione 4,5-dioxygenase: bphC (MMAR_5063).
3-Hydroxy-5,9,17-trioxo-4,5:9,10-disecoandrosta-1(10),2-dien-4-oate => 3-[(3aS,4S,7aS)-7a-Methyl-1,5-dioxo-octahydro-1H-inden-4-yl]propanoate. 3-Hydroxy-5,9,17-trioxo-4,5:9,10-disecoandrosta-1(10),2-dien-4-oate + H2O <=> 3-[(3aS,4S,7aS)-7a-Methyl-1,5-dioxo-octahydro-1H-inden-4-yl]propanoate + (2Z,4Z)-2-Hydroxyhexa-2,4-dienoate (R09883, EC 3.7.1.17). Catalysed by 4,5:9,10-diseco-3-hydroxy-5,9,17-trioxoandrosta-1(10),2-diene-4-oate hydrolase: MMAR_1502, bphD (MMAR_5064).
2,4-Dichlorophenol => 3,5-Dichlorocatechol. 2,4-Dichlorophenol + Oxygen + NADPH + H+ <=> 3,5-Dichlorocatechol + NADP+ + H2O (R03997, EC 1.14.13.20). Catalysed by 2,4-dichlorophenol 6-monooxygenase: MMAR_3384.
4-Chlorophenol => 4-Chlorocatechol. 4-Chlorophenol + Oxygen + NADPH + H+ <=> 4-Chlorocatechol + NADP+ + H2O (R05441, EC 1.14.13.20). Catalysed by 2,4-dichlorophenol 6-monooxygenase: MMAR_3384.
3-(3-Hydroxyphenyl)propanoic acid => 3-(2,3-Dihydroxyphenyl)propanoate. 3-(3-Hydroxyphenyl)propanoic acid + Oxygen + NADH + H+ <=> 3-(2,3-Dihydroxyphenyl)propanoate + H2O + NAD+ (R06786, EC 1.14.13.127). Catalysed by 3-(3-hydroxy-phenyl)propionate hydroxylase: MMAR_1503, MMAR_2987, MMAR_4777.
3-(2,3-Dihydroxyphenyl)propanoate => 2-Hydroxy-6-oxonona-2,4-diene-1,9-dioate. 3-(2,3-Dihydroxyphenyl)propanoate + Oxygen <=> 2-Hydroxy-6-oxonona-2,4-diene-1,9-dioate (R04376, EC 1.13.11.16). Catalysed by 2,3-dihydroxyphenylpropionate 1,2-dioxygenase: mhpB.
Phenylpropanoate => cis-3-(Carboxy-ethyl)-3,5-cyclo-hexadiene-1,2-diol. Phenylpropanoate + Oxygen + NADH + H+ <=> cis-3-(Carboxy-ethyl)-3,5-cyclo-hexadiene-1,2-diol + NAD+ (R06782, EC 1.14.12.19). Catalysed by 3-phenylpropionate/trans-cinnamate dioxygenase ferredoxin reductase component: MMAR_3153.
1-Hydroxymethylnaphthalene => 1-Naphthaldehyde. 1-Hydroxymethylnaphthalene + NAD+ <=> 1-Naphthaldehyde + NADH + H+ (R06917, EC 1.1.1.1). Catalysed by S-(hydroxymethyl)glutathione dehydrogenase / alcohol dehydrogenase: adhB (MMAR_4935); acetaldehyde dehydrogenase / alcohol dehydrogenase: MMAR_4110; alcohol dehydrogenase, propanol-preferring: adhA (MMAR_2739), adhX (MMAR_4911).
(2-Naphthyl)methanol => 2-Naphthaldehyde. (2-Naphthyl)methanol + NAD+ <=> 2-Naphthaldehyde + NADH + H+ (R06927, EC 1.1.1.1). Catalysed by S-(hydroxymethyl)glutathione dehydrogenase / alcohol dehydrogenase: adhB; acetaldehyde dehydrogenase / alcohol dehydrogenase: MMAR_4110; alcohol dehydrogenase, propanol-preferring: adhA, adhX.

## Modules complete in this genome
Trans-cinnamate degradation, trans-cinnamate => acetyl-CoA (M00545)
